mbry_add_from_modelseed_1 (xinlia/BuildGEM): Chlorocyclohexane and chlorobenzene degradation
Organism: Methylocystis bryophila
7 reactions.
The model file names no subsystems; reactions are grouped by the subsystem or pathway that their identifiers have in BiGG, VMH, KEGG or MetaCyc, so a group may be only a fragment of its pathway.

1. 4-carboxymethylenebut-2-en-4-olide lactonohydrolase, EC 3.1.1.45
   trans-4-Carboxymethylenebut-2-en-4-olide + H2O -> Maleylacetate + H+  (cytosol)

2. Chloroacetic acid halidohydrolase, EC 3.8.1.2, 3.8.1.3
   Chloroacetic acid + H2O -> Cl- + Glycolate + H+  (cytosol)

3. 4-carboxymethylenebut-2-en-4-olide lactonohydrolase, EC 3.1.1.45
   2,5-Dichloro-carboxymethylenebut-2-en-4-olide + H2O -> 2,5-Dichloro-4-oxohex-2-enedioate + H+  (cytosol)

4. 4-Carboxymethylenebut-2-en-4-olide lactonohydrolase, EC 3.1.1.45
   4-Carboxymethylenebut-2-en-4-olide + H2O -> H+ + Maleylacetate  (cytosol)

5. rxn03801, EC 3.1.1.45
   cis-2-Chlorodienelactone + H2O -> 2-Chloromaleylacetate + H+  (cytosol)

6. Protoanemonin lactonohydrolase, EC 3.1.1.45
   Protoanemonin + H2O -> cis-Acetylacrylate + H+  (cytosol)

7. 2,3,5-trichlorodienelactone lactonohydrolase, EC 3.1.1.45
   2,3,5-Trichlorodienelactone + H2O -> 2,3,5-Trichloromaleylacetate + H+  (cytosol)